One subsystem of SRR9219888.asm1 (Gibbons-Lab/2021_microbiome_course_data), a genome-scale metabolic model of an organism or community that the file does not name: 18 reactions and 31 genes.
The model file names no subsystems; reactions are grouped by the subsystem or pathway that their identifiers have in BiGG, VMH, KEGG or MetaCyc, so a group may be only a fragment of its pathway.

1. Aminopropanol dehydrogenase reversible, EC 1.1.1.75, 2.3.1.37
   Aminoacetone + H+ + NADH ⇌ 1-Aminopropan-2-ol + NAD+  (cytosol)
   Genes: k141_20_51
   Rhea 16517, 16518; KEGG R03759; MetaNetX MNXR95894

2. Aspartate kinase, EC 2.7.2.4
   L-Aspartate + ATP ⇌ 4-Phospho-L-aspartate + ADP  (cytosol)
   Genes: k141_173_8 or k141_20_44 or k141_278_1
   Rhea 23776, 23777; KEGG R00480; MetaNetX MNXR96085

3. Aspartate-semialdehyde dehydrogenase, EC 1.2.1.11
   L-Aspartate 4-semialdehyde + NADP+ + Phosphate ⇌ 4-Phospho-L-aspartate + H+ + NADPH  (cytosol)
   Genes: k141_128_134 or k141_208_92
   Rhea 24284, 24285; KEGG R02291; MetaNetX MNXR96039

4. L-allo-threonine dehydrogenase, EC 1.1.1.381
   L-Allo-threonine + NADP+ ⇌ L-2-Amino-3-oxobutanoate + H+ + NADPH  (cytosol)
   Genes: k141_302_39
   Rhea 30055, 30056; KEGG R10851; MetaNetX MNXR96121

5. Homoserine dehydrogenase (NADPH), EC 1.1.1.3
   L-Homoserine + NADP+ ⇌ L-Aspartate 4-semialdehyde + H+ + NADPH  (cytosol)
   Genes: k141_173_8 or k141_20_44
   Rhea 15761, 15762; KEGG R01775; MetaNetX MNXR100734

6. Dihydrodipicolinate synthase
   L-Aspartate 4-semialdehyde + Pyruvate → 2,3-Dihydrodipicolinate + 2 H2O + H+  (cytosol)
   Genes: k141_132_21
   Rhea 14845, 14846; MetaNetX MNXR125801

7. Dihydrodipicolinate reductase (NADPH), EC 1.3.1.26
   2,3-Dihydrodipicolinate + H+ + NADPH → NADP+ + 2,3,4,5-Tetrahydrodipicolinate  (cytosol)
   Genes: k141_317_80
   MetaNetX MNXR134418

8. Tetrahydrodipicolinate succinylase, EC 2.3.1.117
   H2O + Succinyl-CoA + 2,3,4,5-Tetrahydrodipicolinate → CoA + N-Succinyl-2-L-amino-6-oxoheptanedioate  (cytosol)
   Genes: k141_106_31 or k141_282_3
   Rhea 17325, 17326; KEGG R04365; MetaNetX MNXR104806

9. Succinyldiaminopimelate transaminase, EC 2.6.1.17
   2-Oxoglutarate + N-Succinyl-LL-2,6-diaminoheptanedioate ⇌ L-Glutamate + N-Succinyl-2-L-amino-6-oxoheptanedioate  (cytosol)
   Genes: k141_150_5 or k141_153_4 or k141_208_22 or k141_220_27 or k141_293_53 or k141_45_2 or k141_59_56 or k141_8_28
   Rhea 11960, 11961; KEGG R04475; MetaNetX MNXR104301

10. Homoserine kinase, EC 2.7.1.39
   ATP + L-Homoserine → ADP + H+ + O-Phospho-L-homoserine  (cytosol)
   Genes: k141_173_7
   Rhea 13985, 13986; KEGG R01771; MetaNetX MNXR100737

11. Threonine synthase, EC 4.2.3.1
   H2O + O-Phospho-L-homoserine → Phosphate + L-Threonine  (cytosol)
   Genes: k141_173_6
   Rhea 10840, 10841; KEGG R01466; MetaNetX MNXR104846

12. Threonine aldolase, EC 4.1.2.48, 4.1.2.5
   L-Threonine → Acetaldehyde + Glycine  (cytosol)
   Genes: k141_225_6 or k141_305_32
   Rhea 19625, 19626; KEGG R00751; MetaNetX MNXR104833

13. Phospho-L-threonine phosphatase (periplasmic), EC 3.1.3
   H2O + L-Threonine O-3-phosphate → Phosphate + L-Threonine  (periplasm)
   Genes: k141_268_35 or k141_72_17
   Rhea 30579, 30580; MetaNetX MNXR103332

14. Succinyl-diaminopimelate desuccinylase, EC 3.5.1.18
   H2O + N-Succinyl-LL-2,6-diaminoheptanedioate → LL-2,6-Diaminoheptanedioate + Succinate  (cytosol)
   Genes: k141_132_13
   Rhea 22608, 22609; KEGG R02734; MetaNetX MNXR104300

15. Diaminopimelate epimerase, EC 5.1.1.7
   LL-2,6-Diaminoheptanedioate ⇌ Meso-2,6-Diaminoheptanedioate  (cytosol)
   Genes: k141_100_43
   Rhea 15393, 15394; KEGG R02735; MetaNetX MNXR97143

16. Diaminopimelate decarboxylase, EC 4.1.1.20
   Meso-2,6-Diaminoheptanedioate + H+ → CO2 + L-Lysine  (cytosol)
   Genes: k141_297_35
   Rhea 15101, 15102; KEGG R00451; MetaNetX MNXR97141

17. Lysine decarboxylase, EC 4.1.1.18
   H+ + L-Lysine → 1,5-Diaminopentane + CO2  (cytosol)
   Genes: k141_42_69 or k141_42_83 or k141_64_1
   Rhea 22352, 22353; KEGG R00462; MetaNetX MNXR101256

18. L-allo-Threonine Aldolase
   L-Allo-threonine → Acetaldehyde + Glycine  (cytosol)
   Genes: k141_225_6 or k141_305_32

Subsystem: Threonine and Lysine Metabolism